Amino sugar and nucleotide sugar metabolism in Listeria monocytogenes serotype 1/2b str. 10-0810
Subsystem of 1196163.3 (emmamglass/PATHGENN), a genome-scale metabolic model of Listeria monocytogenes serotype 1/2b str. 10-0810. It holds 14 reactions and 21 genes.
The model file names no subsystems; reactions are grouped by the subsystem or pathway that their identifiers have in BiGG, VMH, KEGG or MetaCyc, so a group may be only a fragment of its pathway.
The model names genes by KEGG entries, such as acii:C4901_01075. These are probably homologs, not this organism's own genes.

1. Udp-4-Deoxy-4-Formamido-L-Arabinose:Undecaprenyl-Phosphate 4-Deoxy-4-Formamido-L-Arabinosyltransferase (rxn07476_c), EC 2.4.2.-, 2.7.8.30
   Undecaprenylphosphate + UDP-L-Ara4FN + H+ <=> Undecaprenyl phosphate alpha-L-Ara4FN + UDP  (cytosol)
   Genes: acii:C4901_01075 or gpi:GPICK_12615

2. UDP-N-acetylmuramate:NADP+ oxidoreductase (rxn02285_c), EC 1.1.1.158, 1.3.1.98
   NADP + UDP-MurNAc <=> UDP-N-acetylglucosamine enolpyruvate + NADPH + H+  (cytosol)
   Genes: lmf:LMOf2365_1439

3. UDP-N-acetylmuramate:NADP+ oxidoreductase (rxn02284_c), EC 1.1.1.158, 1.3.1.98
   UDP-MurNAc + NAD <=> NADH + H+ + UDP-N-acetylglucosamine enolpyruvate  (cytosol)
   Genes: lmf:LMOf2365_1439

4. chitobiose N-acetylglucosaminohydrolase (rxn15005_c), EC 3.2.1.52
   Chitobiose + H2O <=> 2 N-Acetyl-beta-D-glucosamine  (cytosol)
   Genes: pmuc:ING2E5A_2261 or abra:BN85314460 or rbar:AWN76_000305 or aaxa:NCTC10138_00181

5. Protein-N(pai)-phosphohistidine:sugar N(pai)-phosphotransferase (rxn15746_c), EC 2.7.1.69
   N-Acetylmuramate + Protein N-pros-phosphohistidine <=> 2-acetamido-3-O-[(1R)-1-carboxylatoethyl]-2-deoxy-6-O-phosphonato-beta-D-glucopyranose + Protein histidine  (cytosol)
   Genes: lmn:LM5578_1099

6. N-Acetylmuramate 6-Phosphate Hydro-Lyase (N-Acetyl-D-Glucosamine 6-Phosphate Forming) (rxn15745_c), EC 4.2.1.126
   2-acetamido-3-O-[(1R)-1-carboxylatoethyl]-2-deoxy-6-O-phosphonato-beta-D-glucopyranose + H2O <=> D-Lactate + N-Acetyl-D-glucosamine 6-phosphate  (cytosol)
   Genes: lmf:LMOf2365_1682

7. N-Acetyl-D-glucosamine 6-phosphate 2-epimerase (rxn01506_c), EC 5.1.3.9
   N-Acetyl-D-glucosamine 6-phosphate <=> N-Acetylmannosamine 6-phosphate  (cytosol)
   Genes: lmc:Lm4b_02774

8. N-Acetyl-D-glucosamine-6-phosphate amidohydrolase (rxn01484_c), EC 3.5.1.25
   H2O + N-Acetyl-D-glucosamine 6-phosphate <=> Acetate + D-Glucosamine phosphate  (cytosol)
   Genes: lmf:LMOf2365_2141 or lmw:LMOSLCC2755_0957

9. D-Glucosamine-6-Phosphate Aminohydrolase (Ketol Isomerizing) (rxn15061_c), EC 3.5.99.6
   H2O + D-Glucosamine phosphate <=> NH3 + 6-O-phosphonato-beta-D-fructofuranose  (cytosol)
   Genes: lmf:LMOf2365_0977 or lef:LJPFL01_0970 or lmh:LMHCC_0247 or bag:Bcoa_0838

10. Phosphoglucosamine Mutase (rxn32450_c), EC 5.4.2.10
   D-Glucosamine phosphate <=> D-Glucosamine1-phosphate  (cytosol)
   Genes: lmf:LMOf2365_2151

11. Glucosamine-1-Phosphate N-Acetyltransferase (rxn30020_c), EC 2.3.1.157
   Acetyl-CoA + D-Glucosamine1-phosphate => CoA + H+ + N-Acetyl-D-glucosamine1-phosphate  (cytosol)
   Genes: lmf:LMOf2365_0209

12. Udp-N-Acetylglucosamine Diphosphorylase (rxn30068_c), EC 2.7.7.23
   N-Acetyl-D-glucosamine1-phosphate + UTP <=> PPi + UDP-N-acetylglucosamine  (cytosol)
   Genes: lmf:LMOf2365_0209

13. UDP-N-acetyl-D-glucosamine 2-epimerase (rxn00297_c), EC 5.1.3.14
   UDP-N-acetylglucosamine <=> UDP-N-acetyl-D-mannosamine  (cytosol)
   Genes: lmf:LMOf2365_2510

14. Phosphoenolpyruvate:Udp-N-Acetyl-D-Glucosamine 1-Carboxyvinyl-Transferase (rxn00461_c), EC 2.5.1.7
   UDP-N-acetylglucosamine + Phosphoenolpyruvate => UDP-N-acetylglucosamine enolpyruvate + Phosphate  (cytosol)
   Genes: lmf:LMOf2365_2499 or lmw:LMOSLCC2755_2558

Genes: acii:C4901_01075, gpi:GPICK_12615, lmf:LMOf2365_0977, lef:LJPFL01_0970, lmh:LMHCC_0247, bag:Bcoa_0838, lmf:LMOf2365_1439, lmc:Lm4b_02774, pmuc:ING2E5A_2261, abra:BN85314460, rbar:AWN76_000305, aaxa:NCTC10138_00181, lmf:LMOf2365_2510, lmf:LMOf2365_2151, lmn:LM5578_1099, lmf:LMOf2365_1682, lmf:LMOf2365_2499, lmw:LMOSLCC2755_2558, lmf:LMOf2365_0209, lmf:LMOf2365_2141, lmw:LMOSLCC2755_0957